Alanine, aspartate and glutamate metabolism in Bifidobacterium animalis subsp. animalis (strain ATCC 25527 / DSM 20104 / JCM 1190 / R101-8)
Subsystem of Path2Models BMID000000142217, a genome-scale metabolic model of Bifidobacterium animalis subsp. animalis (strain ATCC 25527 / DSM 20104 / JCM 1190 / R101-8). It holds 21 reactions and 19 genes.
The model assigns no subsystems; reactions are grouped by the KEGG pathway of their KEGG reaction, so a group may be only a fragment of its pathway. Arrows are two-way because the pipeline did not curate directions.

- H2O + L-glutamine zwitterion + 5-phosphoribosyl diphosphate <=> diphosphate(3-) + 5-phosphonato-D-ribosylaminium(1-) + L-glutamate in the intracellular. 5-phosphoribosylamine:diphosphate phospho-alpha-D-ribosyltransferase (glutamate-amidating) (EC 2.4.2.14), encoded by BANAN_03025. KEGG R01072.
- H2O + 2 ATP + L-glutamine zwitterion + bicarbonate <=> 2 H(+) + carbamoyl phosphate(2-) + 2 ADP + L-glutamate + phosphate in the intracellular. hydrogen-carbonate:L-glutamine amido-ligase (ADP-forming, carbamate-phosphorylating) (EC 6.3.5.5), encoded by BANAN_03120 or BANAN_03125. KEGG R00575.
- H(+) + N-carbamoyl-L-aspartate(2-) + phosphate <=> carbamoyl phosphate(2-) + L-aspartate(1-) in the intracellular. carbamoyl-phosphate:L-aspartate carbamoyltransferase (EC 2.1.3.2), encoded by BANAN_04390 or BANAN_04395. KEGG R01397.
- H(+) + IMP(2-) + L-aspartate(1-) + GTP <=> 2 H(+) + GDP(2-) + N(6)-(1,2-dicarboxylatoethyl)-AMP(4-) + phosphate in the intracellular. IMP:L-aspartate ligase (GDP-forming) (EC 6.3.4.4), encoded by BANAN_00650. KEGG R01135.
- AMP + fumarate(2-) <=> N(6)-(1,2-dicarboxylatoethyl)-AMP(4-) in the intracellular. N6-(1,2-dicarboxyethyl)AMP AMP-lyase (fumarate-forming) (EC 4.3.2.2), encoded by BANAN_03215. KEGG R01083.
- oxaloacetate + L-glutamate <=> 2-oxoglutarate + L-aspartate(1-) in the intracellular. L-Aspartate:2-oxoglutarate aminotransferase (EC 2.6.1.1), encoded by BANAN_01325 or BANAN_04190. KEGG R00355.
- pyruvate + L-glutamate <=> 2-oxoglutarate + L-alanine zwitterion in the intracellular. L-Alanine:2-oxoglutarate aminotransferase (EC 2.6.1.2), encoded by BANAN_04190 or BANAN_01325. KEGG R00258.
- H(+) + 2-oxoglutarate + L-glutamine zwitterion + NADPH <=> NADP(+) + 2 L-glutamate in the intracellular. L-Glutamate:NADP+ oxidoreductase (transaminating) (EC 1.4.1.13), encoded by BANAN_04450 or BANAN_04455 or BANAN_00050 or BANAN_01325. KEGG R00114.
- H(+) + NADH(2-) + 2-oxoglutarate + L-glutamine zwitterion <=> NAD(+) + 2 L-glutamate in the intracellular. L-glutamate:NAD+ oxidoreductase (transaminating) (EC 1.4.1.14), encoded by BANAN_04450 or BANAN_04455 or BANAN_00050 or BANAN_01325. KEGG R00093.
- H2O + NADP(+) + L-glutamate <=> H(+) + NH4(+) + 2-oxoglutarate + NADPH in the intracellular. L-Glutamate:NADP+ oxidoreductase (deaminating) (EC 1.4.1.13, 1.4.1.2, 1.4.1.3, 1.4.1.4), encoded by BANAN_00050 or BANAN_01325 or BANAN_04450 or BANAN_04455. KEGG R00248.
- H2O + NAD(+) + L-glutamate <=> H(+) + NADH(2-) + NH4(+) + 2-oxoglutarate in the intracellular. L-glutamate:NAD+ oxidoreductase (deaminating) (EC 1.4.1.2, 1.4.1.3, 1.4.1.4), encoded by BANAN_00050 or BANAN_01325 or BANAN_04450 or BANAN_04455. KEGG R00243.
- H2O + L-alanine zwitterion + NAD(+) <=> H(+) + NADH(2-) + NH4(+) + pyruvate in the intracellular. L-Alanine:NAD+ oxidoreductase (deaminating) (EC 1.4.1.1), encoded by BANAN_04190. KEGG R00396.
- NH4(+) + fumarate(2-) <=> L-aspartate(1-) in the intracellular. L-Aspartate ammonia-lyase (EC 3.5.1.38, 4.3.1.1), encoded by BANAN_05090. KEGG R00490.
- H(+) + diphosphate(3-) + AMP + (N(omega)-L-arginino)succinate(1-) <=> L-citrulline zwitterion + ATP + L-aspartate(1-) in the intracellular. L-Citrulline:L-aspartate ligase (AMP-forming) (EC 6.3.4.5), encoded by BANAN_03590. KEGG R01954.
- pyruvate + L-aspartate(1-) <=> L-alanine zwitterion + oxaloacetate in the intracellular. L-alanine:oxaloacetate aminotransferase (EC 2.6.1.12), encoded by BANAN_04190. KEGG R00400.
- pyruvate + glycine <=> L-alanine zwitterion + glyoxylate in the intracellular. L-Alanine:glyoxylate aminotransferase (EC 2.6.1.44), encoded by BANAN_04190. KEGG R00369.
- H2O + ATP + L-glutamine zwitterion + L-aspartate(1-) <=> H(+) + diphosphate(3-) + AMP + L-asparagine zwitterion + L-glutamate in the intracellular. L-aspartate:L-glutamine amido-ligase (AMP-forming) (EC 6.3.5.4), encoded by BANAN_04450 or BANAN_04455. KEGG R00578.
- H(+) + L-glutamine zwitterion + ADP + phosphate <=> NH4(+) + ATP + L-glutamate in the intracellular. L-Glutamate:ammonia ligase (ADP-forming) (EC 6.3.1.2), encoded by BANAN_03470 or BANAN_05950. KEGG R00253.
- L-glutamine zwitterion + beta-D-fructofuranose 6-phosphate(2-) <=> 2-ammonio-2-deoxy-D-glucopyranose 6-phosphate(1-) + L-glutamate in the intracellular. L-glutamine:D-fructose-6-phosphate isomerase (deaminating) (EC 2.6.1.16), encoded by BANAN_02810 or BANAN_07625. KEGG R00768.
- H2O + L-glutamine zwitterion <=> NH4(+) + L-glutamate in the intracellular. L-Glutamine amidohydrolase (EC 1.4.1.13, 1.4.7.1, 3.5.1.2, 3.5.1.38, 4.3.3.6, 6.3.5.4, 6.3.5.5), encoded by BANAN_03470 or BANAN_05950. KEGG R00256.
- L-argininium(1+) + fumarate(2-) <=> (N(omega)-L-arginino)succinate(1-) in the intracellular. 2-(Nomega-L-arginino)succinate arginine-lyase (fumarate-forming) (EC 4.3.2.1), encoded by BANAN_03595. KEGG R01086.